34073.0 (lanl/friendlyNets): Glycolysis / Gluconeogenesis
Organism: Variovorax paradoxus
19 reactions and 41 genes.
The model file names no subsystems; reactions are grouped by the subsystem or pathway that their identifiers have in BiGG, VMH, KEGG or MetaCyc, so a group may be only a fragment of its pathway.

- NAD + Phosphate + Glyceraldehyde3-phosphate ⇌ 1,3-Bisphospho-D-glycerate + NADH + H+ in the cytosol. D-Glyceraldehyde-3-phosphate:NAD+ oxidoreductase(phosphorylating) (EC 1.2.1.12, 1.2.1.59), encoded by UKI08834.1.
- 3-Phosphoglycerate + ATP ⇌ ADP + 1,3-Bisphospho-D-glycerate in the cytosol. ATP:3-phospho-D-glycerate 1-phosphotransferase (EC 2.7.2.3), encoded by UKI07429.1.
- Oxaloacetate + GTP → CO2 + GDP + Phosphoenolpyruvate in the cytosol. GTP:oxaloacetate carboxy-lyase (adding GTP;phosphoenolpyruvate-forming) (EC 4.1.1.32), encoded by UKI08597.1.
- 2-Phospho-D-glycerate ⇌ H2O + Phosphoenolpyruvate in the cytosol. 2-phospho-D-glycerate hydro-lyase (phosphoenolpyruvate-forming) (EC 4.2.1.11), encoded by UKI05814.1.
- beta-D-Glucose 6-phosphate ⇌ D-fructose-6-phosphate in the cytosol. beta-D-Glucose 6-phosphate ketol-isomerase (EC 5.3.1.9), encoded by UKI09871.1.
- NAD + L-Lactate ⇌ NADH + Pyruvate + H+ in the cytosol. (S)-Lactate:NAD+ oxidoreductase (EC 1.1.1.27), encoded by UKI10143.1 or UKI07522.1.
- ATP + Pyruvate → ADP + Phosphoenolpyruvate + H+ in the cytosol. ATP:pyruvate 2-O-phosphotransferase (EC 2.7.1.40), encoded by UKI07428.1.
- Pyruvate + TPP + H+ → CO2 + 2-Hydroxyethyl-ThPP in the cytosol. pyruvate:thiamin diphosphate acetaldehydetransferase (decarboxylating) (EC 1.2.4.1, 2.2.1.6, 4.1.1.1), encoded by (UKI05166.1 and (UKI05410.1 or UKI05167.1)) or UKI05349.1 or UKI07473.1.
- Lipoamide + 2-Hydroxyethyl-ThPP ⇌ TPP + S-Acetyldihydrolipoamide in the cytosol. 2-(alpha-Hydroxyethyl)thiamine diphosphate:lipoamide (EC 1.2.4.1), encoded by UKI05349.1 or UKI07473.1.
- Acetyl-CoA + Dihydrolipoamide ⇌ CoA + S-Acetyldihydrolipoamide in the cytosol. acetyl-CoA:enzyme N6-(dihydrolipoyl)lysine S-acetyltransferase (EC 2.3.1.12), encoded by UKI05348.1.
- Glyceraldehyde3-phosphate ⇌ Glycerone-phosphate in the cytosol. D-glyceraldehyde-3-phosphate aldose-ketose-isomerase (EC 5.3.1.1), encoded by UKI10898.1.
- 2-Phospho-D-glycerate ⇌ 3-Phosphoglycerate in the cytosol. 2-Phospho-D-glycerate 2,3-phosphomutase (EC 5.4.2.1, 5.4.2.11, 5.4.2.12), encoded by UKI09753.1 or UKI06436.1 or UKI06664.1.
- Ethanol + NAD ⇌ NADH + H+ + Acetaldehyde in the cytosol. Ethanol:NAD+ oxidoreductase (EC 1.1.1.1, 1.1.1.71), encoded by UKI05406.1 or UKI04908.1 or UKI07278.1 or UKI12001.1 or UKI06729.1.
- H2O + NAD + Acetaldehyde → NADH + Acetate + 2 H+ in the cytosol. Acetaldehyde:NAD+ oxidoreductase (EC 1.2.1.3, 1.2.1.5), encoded by UKI05601.1 or UKI08136.1 or UKI08216.1 or UKI07785.1 or UKI05198.1 or UKI09429.1 or UKI10546.1 or UKI11960.1 or UKI11772.1 or UKI09705.1.
- Acetate + ATP + CoA → ADP + Phosphate + Acetyl-CoA in the cytosol. Acetate:CoA ligase (ADP-forming) (EC 6.2.1.13), encoded by UKI06013.1 or UKI06900.1.
- ATP + CoA + Acetate → PPi + AMP + Acetyl-CoA + H+ in the cytosol. Acetate:CoA ligase (AMP-forming) (EC 6.2.1.1), encoded by UKI11395.1 or UKI07725.1.
- H2O + NADP + Acetaldehyde ⇌ NADPH + Acetate + 2 H+ in the cytosol. Acetaldehyde:NADP+ oxidoreductase (EC 1.2.1.3, 1.2.1.4, 1.2.1.5), encoded by UKI09071.1.
- Glucose-1-phosphate ⇌ D-glucose-6-phosphate in the cytosol. alpha-D-Glucose 1-phosphate 1,6-phosphomutase (EC 5.4.2.2, 5.4.2.5), encoded by UKI10607.1 or UKI05025.1.
- D-Glucose ⇌ beta-D-Glucose in the cytosol. D-glucose 1-epimerase (EC 5.1.3.3), encoded by UKI09799.1.

Genes: UKI05349.1, UKI07473.1, UKI06013.1, UKI06900.1, UKI07428.1, UKI08834.1, UKI05601.1, UKI08136.1, UKI08216.1, UKI07785.1, UKI05198.1, UKI09429.1, UKI10546.1, UKI11960.1, UKI11772.1, UKI09705.1, UKI08597.1, UKI09871.1, UKI10143.1, UKI07522.1, UKI10898.1, UKI05348.1, UKI07429.1, UKI09753.1, UKI06436.1, UKI06664.1, UKI05406.1, UKI04908.1, UKI07278.1, UKI12001.1, UKI06729.1, UKI05166.1, UKI05410.1, UKI05167.1, UKI05814.1, UKI11395.1, UKI07725.1, UKI10607.1, UKI05025.1, UKI09071.1, UKI09799.1